A KEGG organism pathway
Organism: Staphylococcus aureus subsp. aureus USA300_TCH1516 (CA-MRSA) (Prokaryotes > Bacteria > Bacilli > Staphylococcus)
The steps and any description are KEGG's general ones. This genome's genes are matched to them by orthology.

Reaction sequence 1:
1. beta-D-Glucose 6-phosphate => D-Glucono-1,5-lactone 6-phosphate. beta-D-Glucose 6-phosphate + NADP+ <=> D-Glucono-1,5-lactone 6-phosphate + NADPH + H+ (R02736, EC 1.1.1.363, 1.1.1.49). Catalysed by glucose-6-phosphate 1-dehydrogenase: USA300HOU_1507. Alternatively: beta-D-Glucose 6-phosphate + NAD+ <=> D-Glucono-1,5-lactone 6-phosphate + NADH + H+ (R10907, EC 1.1.1.363). Catalysed by glucose-6-phosphate 1-dehydrogenase: USA300HOU_1507.
2. D-Glucono-1,5-lactone 6-phosphate => 6-Phospho-D-gluconate. D-Glucono-1,5-lactone 6-phosphate + H2O <=> 6-Phospho-D-gluconate (R02035, EC 3.1.1.31). Catalysed by 6-phosphogluconolactonase: USA300HOU_1925.
3. 6-Phospho-D-gluconate => D-Ribulose 5-phosphate. 6-Phospho-D-gluconate + NADP+ <=> D-Ribulose 5-phosphate + CO2 + NADPH + H+ (R01528, EC 1.1.1.44). Catalysed by 6-phosphogluconate dehydrogenase: pgd (USA300HOU_1512). Alternatively: 6-Phospho-D-gluconate + NAD+ <=> D-Ribulose 5-phosphate + CO2 + NADH + H+ (R10221, EC 1.1.1.343). Catalysed by 6-phosphogluconate dehydrogenase: pgd.
4. D-Ribulose 5-phosphate <=> D-Xylulose 5-phosphate (R01529, EC 5.1.3.1). Catalysed by ribulose-phosphate 3-epimerase: cfxE (USA300HOU_1159).
5. From the product of step 3: D-Ribulose 5-phosphate <=> D-Ribose 5-phosphate. D-Ribose 5-phosphate <=> D-Ribulose 5-phosphate (R01056, EC 5.3.1.6). Catalysed by ribose 5-phosphate isomerase A: USA300HOU_2316.
6. D-Ribose 5-phosphate + D-Xylulose 5-phosphate <=> Sedoheptulose 7-phosphate + D-Glyceraldehyde 3-phosphate. Sedoheptulose 7-phosphate + D-Glyceraldehyde 3-phosphate <=> D-Ribose 5-phosphate + D-Xylulose 5-phosphate (R01641, EC 2.2.1.1). Catalysed by transketolase: tkt (USA300HOU_1279).
7. Sedoheptulose 7-phosphate + D-Glyceraldehyde 3-phosphate <=> D-Erythrose 4-phosphate + D-Fructose 6-phosphate (R08575, EC 2.2.1.2). Catalysed by transaldolase: USA300HOU_1770.
8. D-Erythrose 4-phosphate + D-Xylulose 5-phosphate <=> D-Fructose 6-phosphate + D-Glyceraldehyde 3-phosphate. D-Fructose 6-phosphate + D-Glyceraldehyde 3-phosphate <=> D-Erythrose 4-phosphate + D-Xylulose 5-phosphate (R01067, EC 2.2.1.1). Catalysed by transketolase: tkt.
9. D-Fructose 6-phosphate <=> alpha-D-Glucose 6-phosphate. alpha-D-Glucose 6-phosphate <=> D-Fructose 6-phosphate (R13199, EC 5.3.1.9). Catalysed by glucose-6-phosphate isomerase: pgi (USA300HOU_0921).
10. alpha-D-Glucose 6-phosphate <=> beta-D-Glucose 6-phosphate (R02739, EC 5.3.1.9). Catalysed by glucose-6-phosphate isomerase: pgi.

Reaction sequence 2:
1. D-Ribulose 5-phosphate + Formaldehyde <=> D-arabino-Hex-3-ulose 6-phosphate (R05338, EC 4.1.2.43). Catalysed by 3-hexulose-6-phosphate synthase: USA300HOU_0564.
2. D-arabino-Hex-3-ulose 6-phosphate <=> D-Fructose 6-phosphate (R05339, EC 5.3.1.27). Catalysed by 6-phospho-3-hexuloisomerase: USA300HOU_0565.
3. D-Fructose 6-phosphate => D-Fructose 1,6-bisphosphate. ATP + D-Fructose 6-phosphate <=> ADP + D-Fructose 1,6-bisphosphate (R00756, EC 2.7.1.11). Catalysed by 6-phosphofructokinase 1: pfkA (USA300HOU_1685).
4. D-Fructose 1,6-bisphosphate <=> D-Glyceraldehyde 3-phosphate. D-Fructose 1,6-bisphosphate <=> Glycerone phosphate + D-Glyceraldehyde 3-phosphate (R01068, EC 4.1.2.13). Catalysed by fructose-bisphosphate aldolase, class I: fdaB (USA300HOU_2599); fructose-bisphosphate aldolase, class II: fbaA (USA300HOU_2113).

Further reactions:
D-Fructose 1,6-bisphosphate => D-Fructose 6-phosphate. D-Fructose 1,6-bisphosphate + H2O <=> D-Fructose 6-phosphate + Orthophosphate (R00762, EC 3.1.3.11). Catalysed by fructose-1,6-bisphosphatase III: USA300HOU_2505.
alpha-D-Glucose 6-phosphate <=> beta-D-Fructose 6-phosphate (R02740, EC 5.3.1.9). Catalysed by glucose-6-phosphate isomerase: pgi.
D-Gluconic acid => 6-Phospho-D-gluconate. ATP + D-Gluconic acid <=> ADP + 6-Phospho-D-gluconate (R01737, EC 2.7.1.12). Catalysed by gluconokinase: gntK (USA300HOU_2493).
D-Ribose <=> D-Ribose 5-phosphate. ATP + D-Ribose <=> ADP + D-Ribose 5-phosphate (R01051, EC 2.7.1.15). Catalysed by ribokinase: rbsK (USA300HOU_0280).
alpha-D-Ribose 1-phosphate <=> D-Ribose 5-phosphate (R01057, EC 5.4.2.2, 5.4.2.7). Catalysed by phosphoglucomutase: USA300HOU_2482; phosphopentomutase: deoB1 (USA300HOU_0151).
2-Deoxy-D-ribose 1-phosphate <=> 2-Deoxy-D-ribose 5-phosphate (R02749, EC 5.4.2.7). Catalysed by phosphopentomutase: deoB1.
2-Deoxy-D-ribose 5-phosphate <=> D-Glyceraldehyde 3-phosphate. 2-Deoxy-D-ribose 5-phosphate <=> D-Glyceraldehyde 3-phosphate + Acetaldehyde (R01066, EC 4.1.2.4). Catalysed by deoxyribose-phosphate aldolase: deoC1 (USA300HOU_0150), deoC2 (USA300HOU_2126).
Deoxyribose <=> 2-Deoxy-D-ribose 5-phosphate. 2-Deoxy-D-ribose 5-phosphate + ADP <=> Deoxyribose + ATP (R02750, EC 2.7.1.15). Catalysed by ribokinase: rbsK.

Name of this pathway: Pentose phosphate pathway - Staphylococcus aureus subsp. aureus USA300_TCH1516 (CA-MRSA)
KEGG pathway sax00030
Class: Metabolism > Carbohydrate metabolism

Modules complete in this genome:
Formaldehyde assimilation, ribulose monophosphate pathway (M00345)
Pentose phosphate pathway (Pentose phosphate cycle) (M00004)
Pentose phosphate pathway, oxidative phase, glucose-6P => ribulose-5P (M00006)
Pentose phosphate pathway, non-oxidative phase, fructose-6P => ribose-5P (M00007)
Pentose phosphate pathway, archaea, fructose-6P => ribose-5P (M00580)
